ROS detoxification in Campylobacter jejuni subsp jejuni 129 258
Subsystem of AGORA2 Campylobacter jejuni subsp jejuni 129 258, a genome-scale metabolic model of Campylobacter jejuni subsp jejuni 129 258, version 2.01. It holds 3 reactions and 10 genes.

1. Superoxide Dismutase (SPODM), EC 1.15.1.1
   2 H+ + 2 superoxide → Hydrogen peroxide + O2  (cytosol)
   Genes: CJE1_RS04545 or WP_002851662.1

2. hydrogen peroxide reductase (thioredoxin) (THIORDXi), EC 1.11.1.7
   Hydrogen peroxide + Reduced thioredoxin → 2 H2O + Oxidized thioredoxin  (cytosol)
   Genes: WP_002866308.1 or WP_002868869.1 or WP_002867374.1 or WP_002867533.1 or WP_002856169.1 or CJE1_RS05930

3. Hydrogen-Peroxide:Hydrogen-Peroxide Oxidoreductase Ec:1.11.1.6 (r0010)
   2 Hydrogen peroxide → 2 H2O + O2  (cytosol)
   Genes: (CJE1_RS03545 or WP_002856117.1) or (WP_002856117.1 or CJE1_RS03545)

Genes: CJE1_RS04545, WP_002851662.1, WP_002866308.1, WP_002868869.1, WP_002867374.1, WP_002867533.1, WP_002856169.1, CJE1_RS05930, CJE1_RS03545, WP_002856117.1